401472.3 (emmamglass/ProbioticsAndWomensHealth): Glycine, serine and threonine metabolism
Organism: Corynebacterium ureicelerivorans
23 reactions and 28 genes.
The model file names no subsystems; reactions are grouped by the subsystem or pathway that their identifiers have in BiGG, VMH, KEGG or MetaCyc, so a group may be only a fragment of its pathway.
Identifiers like cuv:CUREI_04205 are KEGG genes, often of other species, which seem to stand in for this genome's matching genes.

- L-Serine + Tetrahydrofolate ⇌ H2O + Glycine + 5-10-Methylenetetrahydrofolate in the cytosol. 5,10-Methylenetetrahydrofolate:glycine hydroxymethyltransferase (EC 2.1.2.1), encoded by cuv:CUREI_04205.
- Glycine + H+ + Lipoylprotein ⇌ S-Aminomethyldihydrolipoylprotein + CO2 in the cytosol. Glycine-Cleavage Complex (Lipoylprotein), Mitochondrial (EC 1.4.4.2), encoded by cii:CIMIT_08375.
- Tetrahydrofolate + S-Aminomethyldihydrolipoylprotein ⇌ NH3 + 5-10-Methylenetetrahydrofolate + Dihydrolipolprotein in the cytosol. S-Aminomethyldihydrolipoylprotein:(6S)-Tetrahydrofolate Aminomethyltransferase (Ammonia-Forming) (EC 2.1.2.10), encoded by cuv:CUREI_08120 or mmas:MYMAC_006077.
- NAD + Dihydrolipolprotein ⇌ NADH + Lipoylprotein + H+ in the cytosol. dihydrolipoylprotein:NAD+ oxidoreductase (EC 1.8.1.4), encoded by nsr:NS506_03143 or cuv:CUREI_00915 or kos:KORDIASMS9_03088 or dru:Desru_3401 or ehr:EHR_12850 or lil:LA_2115.
- L-Glutamate + Glyoxalate ⇌ 2-Oxoglutarate + Glycine in the cytosol. Glycine Transaminase (EC 2.6.1.4, 2.6.1.44), encoded by ajs:Ajs_0422.
- phosphoserine + 2-Oxoglutarate ⇌ 3-Phosphonooxypyruvate + L-Glutamate in the cytosol. 3Php Transaminase (EC 2.6.1.52), encoded by cuv:CUREI_03430.
- NAD + 3-Phosphoglycerate ⇌ NADH + H+ + 3-Phosphonooxypyruvate in the cytosol. Phosphoglycerate Dehydrogenase (EC 1.1.1.95), encoded by cpl:Cp3995_0910.
- Glyoxalate + L-Serine ⇌ Hydroxypyruvate + Glycine in the cytosol. Serine--Glyoxylate Aminotransferase (EC 2.6.1.45), encoded by ajs:Ajs_0422.
- Pyruvate + L-Serine ⇌ L-Alanine + Hydroxypyruvate in the cytosol. Serine--Pyruvate Aminotransferase (EC 2.6.1.51), encoded by ajs:Ajs_0422.
- Glycerate + NAD ⇌ NADH + H+ + Hydroxypyruvate in the cytosol. D-Glycerate Dehydrogenase (EC 1.1.1.26, 1.1.1.29, 1.1.1.81), encoded by ttr:Tter_0350.
- L-Homoserine + NAD ⇌ L-Aspartate4-semialdehyde + NADH + H+ in the cytosol. Homoserine Dehydrogenase (EC 1.1.1.3), encoded by cuv:CUREI_04995.
- NADP + L-Homoserine ⇌ NADPH + H+ + L-Aspartate4-semialdehyde in the cytosol. Homoserine Dehydrogenase (EC 1.1.1.3), encoded by cuv:CUREI_04995.
- NADPH + H+ + 4-Phospho-L-aspartate ⇌ NADP + Phosphate + L-Aspartate4-semialdehyde in the cytosol. Aspartate-Semialdehyde Dehydrogenase (EC 1.2.1.11), encoded by cuv:CUREI_00625.
- Ectoine + H2O ⇌ (2S)-2-acetamido-4-aminobutanoate in the cytosol. R09800 (EC 3.5.4.44), encoded by htq:FRZ44_08400 or halq:Hrr1229_000995.
- Creatine + H2O → Urea + Sarcosine in the cytosol. Creatine amidinohydrolase (EC 3.5.3.3), encoded by mamo:A6B35_32655 or cfn:CFAL_02435.
- Betaine aldehyde + H2O + NAD ⇌ BET + NADH + 2 H+ in the cytosol. Betaine-Aldehyde Dehydrogenase (EC 1.2.1.8), encoded by star:G3545_24405.
- H2O + NADP + Betaine aldehyde ⇌ NADPH + 2 H+ + BET in the cytosol. P-Cumic Alcohol:Nadp+ Oxidoreductase (EC 1.2.1.8), encoded by star:G3545_24405.
- L-Serine + Indoleglycerol phosphate ⇌ H2O + L-Tryptophan + Glyceraldehyde3-phosphate in the cytosol. Tryptophan Synthase (EC 4.2.1.20), encoded by cuv:CUREI_11300 or cuv:CUREI_11305.
- L-Serine → NH3 + Pyruvate in the cytosol. L-Serine Ammonia-Lyase (EC 4.2.1.13, 4.3.1.17, 4.3.1.19), encoded by cuv:CUREI_07790 or cuv:CUREI_06695.
- ATP + L-Aspartate ⇌ 4-Phospho-L-aspartate + ADP in the cytosol. Aspartate Kinase (EC 2.7.2.4), encoded by cuv:CUREI_00620.
- ATP + L-Homoserine → ADP + H+ + O-Phospho-L-homoserine in the cytosol. ATP:L-homoserine O-phosphotransferase (EC 2.7.1.39), encoded by cuv:CUREI_05000.
- O-Phospho-L-homoserine + H2O → Phosphate + L-Threonine in the cytosol. O-Phospho-L-homoserine phospho-lyase (adding water) (EC 4.2.3.1, 4.2.99.2), encoded by cuv:CUREI_08190.
- L-Threonine → NH3 + 2-Oxobutyrate in the cytosol. L-serine dehydratase (EC 4.3.1.19), encoded by cuv:CUREI_07790.

Genes: nsr:NS506_03143, cuv:CUREI_00915, kos:KORDIASMS9_03088, dru:Desru_3401, ehr:EHR_12850, lil:LA_2115, cuv:CUREI_04205, cuv:CUREI_03430, cii:CIMIT_08375, cuv:CUREI_08120, mmas:MYMAC_006077, ajs:Ajs_0422, cuv:CUREI_04995, htq:FRZ44_08400, halq:Hrr1229_000995, mamo:A6B35_32655, cfn:CFAL_02435, star:G3545_24405, cpl:Cp3995_0910, cuv:CUREI_11300, cuv:CUREI_11305, cuv:CUREI_07790, cuv:CUREI_06695, cuv:CUREI_08190, cuv:CUREI_00620, cuv:CUREI_00625, ttr:Tter_0350, cuv:CUREI_05000